Methane metabolism in Cutibacterium acnes HL086PA1
Subsystem of AGORA2 Cutibacterium acnes HL086PA1, a genome-scale metabolic model of Cutibacterium acnes HL086PA1, version 2.01. It holds 3 reactions and 2 genes.

1. alpha,beta-Dihydroxyethyl-TPP:formaldehyde glycolaldehydetransferase
   alpha,beta-Dihydroxyethyl-ThDP + formaldehyde <-> glycerone + H+ + Thiamine diphosphate  (cytosol)
   Genes: WP_002526294.1

2. D-Xylulose-5-phosphate:formaldehyde glycolaldehydetransferase
   formaldehyde + D-xylulose 5-phosphate(2-) <-> glycerone + Glyceraldehyde 3-phosphate  (cytosol)
   Genes: WP_002526294.1

3. 5,10-Methylenetetrahydromethanopterin: NADP+ Oxidoreductase
   5,10-Methylenetetrahydromethanopterin + NADP+ <-> 5,10-Methenyl-5,6,7,8-tetrahydromethanopterin + NADPH  (cytosol)
   Genes: WP_002535624.1

Genes: WP_002526294.1, WP_002535624.1